# Metabolic pathways - Osmia lignaria (orchard mason bee) (part 5 of 9)
KEGG pathway olg01100
Organism: Osmia lignaria (orchard mason bee) (Eukaryotes > Animals > Insects > Hymenoptera)
Projected from a reference pathway through KEGG orthologs, so not all of it need apply to this organism.

Lipoic acid biosynthesis, plants and bacteria, octanoyl-ACP => dihydrolipoyl-E2/H (module M00881, partly present):
(4) [Glycine cleavage system H]-N6-octanoyl-L-lysine <=> Dihydrolipoylprotein. Reaction R12424 (117600675), as in step 2 of module M00883.

Dermatan sulfate degradation (module M00076, partly present):
(1) Dermatan sulfate <=> (GalNAc)2 (GlcA)1 (LIdoA)1 (S)3. Reaction R07820. No gene is listed for this step.
(2) (GalNAc)2 (GlcA)1 (LIdoA)1 (S)3 <=> (GalNAc)2 (GlcA)1 (LIdoA)1 (S)2. G13041 + H2O <=> G13042 + Sulfate (R07821, EC 3.1.6.13). Catalysed by iduronate 2-sulfatase: 117609459.
(3) (GalNAc)2 (GlcA)1 (LIdoA)1 (S)2 <=> (GalNAc)2 (GlcA)1 (S)2. Reaction R07822. No gene is listed for this step.
(4) (GalNAc)2 (GlcA)1 (S)2 <=> (GalNAc)2 (GlcA)1 (S)1. G12336 + H2O <=> G13043 + Sulfate (R07823, EC 3.1.6.12). Catalysed by arylsulfatase B: 117600275, 117601451, 117605706.
(5) (GalNAc)2 (GlcA)1 (S)1 <=> DWA-2. G13043 + H2O <=> DWA-2 + N-Acetylgalactosamine (R07824, EC 3.2.1.35). Catalysed by hyaluronoglucosaminidase: 117609573.

Glycogen biosynthesis, glucose-1P => glycogen/starch (module M00854, partly present):
(1) D-Glucose 1-phosphate <=> UDP-glucose. Reaction R00289 (117606809), as in step 3 of module M00549.
(2) UDP-glucose <=> Amylose. UDP-glucose + Amylose <=> UDP + Amylose (R00292, EC 2.4.1.11). Catalysed by glycogen synthase: 117607480.
(3) From the substrate of step 1: D-Glucose 1-phosphate <=> ADP-glucose. Reaction R00948. No gene is listed for this step.
(4) ADP-glucose <=> Amylose. Reaction R02421. No gene is listed for this step.
(5) Amylose <=> Starch (R02110, EC 2.4.1.18). Catalysed by 1,4-alpha-glucan branching enzyme: 117602124.

Glycosaminoglycan biosynthesis, chondroitin sulfate backbone (module M00058, partly present):
(1) (Gal)2 (GlcA)1 (Xyl)1 (Ser)1 <=> (Gal)2 (GalNAc)1 (GlcA)1 (Xyl)1 (Ser)1. Reaction R05929. No gene is listed for this step.
(2) (Gal)2 (GalNAc)1 (GlcA)1 (Xyl)1 (Ser)1 <=> (Gal)2 (GalNAc)1 (GlcA)2 (Xyl)1 (Ser)1. UDP-D-glucuronate + G00158 <=> UDP + G00159 (R05931, EC 2.4.1.226). Catalysed by chondroitin sulfate synthase: 117603558.
(3) (Gal)2 (GalNAc)1 (GlcA)2 (Xyl)1 (Ser)1 <=> (Gal)2 (GalNAc)2 (GlcA)2 (Xyl)1 (Ser)1. UDP-N-acetyl-D-galactosamine + G00159 <=> UDP + G00160 (R05932, EC 2.4.1.175). Catalysed by chondroitin sulfate synthase: 117603558.

Melatonin biosynthesis, animals, tryptophan => serotonin => melatonin (module M00037, partly present):
(1) L-Tryptophan <=> 5-Hydroxy-L-tryptophan. Tetrahydrobiopterin + L-Tryptophan + Oxygen <=> 5-Hydroxy-L-tryptophan + Dihydrobiopterin + H2O (R01814, EC 1.14.16.4). Catalysed by tryptophan 5-monooxygenase: 117606514.
(2) 5-Hydroxy-L-tryptophan <=> Serotonin. 5-Hydroxy-L-tryptophan <=> Serotonin + CO2 (R02701, EC 4.1.1.28). Catalysed by aromatic-L-amino-acid/L-tryptophan decarboxylase: 117609005, 117609029.
(3) Serotonin <=> N-Acetylserotonin. Reaction R02911. No gene is listed for this step.
(4) N-Acetylserotonin <=> Melatonin. Reaction R03130. No gene is listed for this step.

Phosphatidylethanolamine (PE) biosynthesis, PA => PS => PE (module M00093, partly present):
(1) Phosphatidate <=> CDP-diacylglycerol. CTP + Phosphatidate <=> Diphosphate + CDP-diacylglycerol (R01799, EC 2.7.7.41). Catalysed by phosphatidate cytidylyltransferase: 117605872.
(2) CDP-diacylglycerol <=> Phosphatidylserine. Reaction R01800. No gene is listed for this step.
(3) Phosphatidylserine <=> Phosphatidylethanolamine. Phosphatidylserine <=> Phosphatidylethanolamine + CO2 (R02055, EC 4.1.1.65). Catalysed by phosphatidylserine decarboxylase: 117607185.

Further reactions:
4,4-Dimethyl-5alpha-cholesta-8,14,24-trien-3beta-ol <=> 14-Demethyllanosterol. 14-Demethyllanosterol + NADP+ <=> 4,4-Dimethyl-5alpha-cholesta-8,14,24-trien-3beta-ol + NADPH + H+ (R05639, EC 1.3.1.70). Catalysed by Delta14-sterol reductase (lamin-B receptor): 117602779.
OPC8-CoA <=> trans-2-Enoyl-OPC8-CoA. OPC8-CoA + FAD <=> trans-2-Enoyl-OPC8-CoA + FADH2 (R07888, EC 1.3.3.6). Catalysed by acyl-CoA oxidase: 117604004, 117608269.
OPC6-CoA <=> trans-2-Enoyl-OPC6-CoA. OPC6-CoA + FAD <=> trans-2-Enoyl-OPC6-CoA + FADH2 (R07892, EC 1.3.3.6). Catalysed by acyl-CoA oxidase: 117604004, 117608269.
OPC4-CoA <=> trans-2-Enoyl-OPC4-CoA. OPC4-CoA + FAD <=> trans-2-Enoyl-OPC4-CoA + FADH2 (R07896, EC 1.3.3.6). Catalysed by acyl-CoA oxidase: 117604004, 117608269.
4-Coumarate <=> p-Coumaroyl-CoA. ATP + 4-Coumarate + CoA <=> AMP + Diphosphate + p-Coumaroyl-CoA (R01616, EC 6.2.1.12). Catalysed by 4-coumarate--CoA ligase: 117603155.
Pyruvate <=> Oxaloacetate. ATP + Pyruvate + HCO3- <=> ADP + Orthophosphate + Oxaloacetate (R00344, EC 6.4.1.1). Catalysed by pyruvate carboxylase: 117603528.
Citrate <=> Acetyl-CoA. ATP + Citrate + CoA <=> ADP + Orthophosphate + Acetyl-CoA + Oxaloacetate (R00352, EC 2.3.3.8). Catalysed by ATP citrate (pro-S)-lyase: 117604575.
2-Oxoglutarate <=> L-Glutamate. L-Glutamate + NADP+ + H2O <=> 2-Oxoglutarate + Ammonia + NADPH + H+ (R00248, EC 1.4.1.3). Catalysed by glutamate dehydrogenase (NAD(P)+): 117604265.
D-Erythrose 4-phosphate + Glycerone phosphate <=> Sedoheptulose 1,7-bisphosphate. Sedoheptulose 1,7-bisphosphate <=> Glycerone phosphate + D-Erythrose 4-phosphate (R01829, EC 4.1.2.13). Catalysed by fructose-bisphosphate aldolase, class I: 117605969, 117606037.
3-Methyl-2-oxobutanoic acid <=> L-Valine. L-Valine + 2-Oxoglutarate <=> 3-Methyl-2-oxobutanoic acid + L-Glutamate (R01214, EC 2.6.1.42). Catalysed by branched-chain amino acid aminotransferase: 117610399.
(S)-3-Methyl-2-oxopentanoic acid <=> L-Isoleucine. L-Isoleucine + 2-Oxoglutarate <=> (S)-3-Methyl-2-oxopentanoic acid + L-Glutamate (R02199, EC 2.6.1.42). Catalysed by branched-chain amino acid aminotransferase: 117610399.
Dolichyl phosphate D-mannose + [Protein]-L-serine <=> (Man)1 (Ser/Thr)1. Dolichyl phosphate D-mannose + [Protein]-L-serine <=> Dolichyl phosphate + G13027 (R07620, EC 2.4.1.109). Catalysed by dolichyl-phosphate-mannose-protein mannosyltransferase: 117601061, 117602635.
(GalNAc)1 (GlcNAc)1 (Man)1 (Rib-ol)1 (P)2 (Ser/Thr)1 <=> (GalNAc)1 (GlcNAc)1 (Man)1 (Rib-ol)2 (P)3 (Ser/Thr)1. G13093 + CDP-ribitol <=> G13094 + CMP (R12295, EC 2.7.8.-). Catalysed by fukutin-related protein: 117605570.
(GalNAc)1 (GlcNAc)1 (Man)1 (Rib-ol)2 (Xyl)1 (P)3 (Ser/Thr)1 <=> (GalNAc)1 (GlcA)1 (GlcNAc)1 (Man)1 (Rib-ol)2 (Xyl)1 (P)3 (Ser/Thr)1. G13095 + UDP-D-glucuronate <=> G13096 + UDP (R12296, EC 2.4.1.-). Catalysed by beta-1,4-glucuronyltransferase 1: 117606806, 117611489.
(GalNAc)1 (GlcA)1 (GlcNAc)1 (Man)1 (Rib-ol)2 (Xyl)1 (P)3 (Ser/Thr)1 <=> (GalNAc)1 (GlcA)1 (GlcNAc)1 (Man)1 (Rib-ol)2 (Xyl)2 (P)3 (Ser/Thr)1. G13096 + UDP-D-xylose <=> G13097 + UDP (R12297, EC 2.4.2.-). Catalysed by glycosyltransferase-like protein LARGE: 117611705.
(GalNAc)1 (GlcA)1 (GlcNAc)1 (Man)1 (Rib-ol)2 (Xyl)2 (P)3 (Ser/Thr)1 <=> (GalNAc)1 (GlcA)2 (GlcNAc)1 (Man)1 (Rib-ol)2 (Xyl)2 (P)3 (Ser/Thr)1. G13097 + UDP-D-glucuronate <=> G13098 + UDP (R12298, EC 2.4.1.-). Catalysed by glycosyltransferase-like protein LARGE: 117611705.
D-Glycerate <=> 2-Phospho-D-glycerate. D-Glycerate + ATP <=> 2-Phospho-D-glycerate + ADP (R08572, EC 2.7.1.165). Catalysed by glycerate 2-kinase: 117602226, 117607657.
L-Glutamate <=> L-Glutamyl-tRNA(Glu). tRNA(Glu) + L-Glutamate + ATP <=> L-Glutamyl-tRNA(Glu) + Diphosphate + AMP (R05578, EC 6.1.1.17). Catalysed by glutamyl-tRNA synthetase: 117608553; bifunctional glutamyl/prolyl-tRNA synthetase: 117609270.
Malonyl-[acp] methyl ester <=> 3-Ketoglutaryl-[acp] methyl ester. Malonyl-[acp] methyl ester + Malonyl-[acyl-carrier protein] <=> 3-Ketoglutaryl-[acp] methyl ester + CO2 + Acyl-carrier protein (R10115, EC 2.3.1.179). Catalysed by 3-oxoacyl-[acyl-carrier-protein] synthase II: 117608134.
Glutaryl-[acp] methyl ester <=> 3-Ketopimeloyl-[acp] methyl ester. Glutaryl-[acp] methyl ester + Malonyl-[acyl-carrier protein] <=> 3-Ketopimeloyl-[acp] methyl ester + CO2 + Acyl-carrier protein (R10119, EC 2.3.1.179). Catalysed by 3-oxoacyl-[acyl-carrier-protein] synthase II: 117608134.
Riboflavin <=> FMN. ATP + Riboflavin <=> ADP + FMN (R00549, EC 2.7.1.26). Catalysed by riboflavin kinase: 117608731.
FMN <=> FAD. ATP + FMN <=> Diphosphate + FAD (R00161, EC 2.7.7.2). Catalysed by FAD synthetase: 117602151, 117605930.
5-Methoxy-2-methyl-3-(all-trans-polyprenyl)benzene-1,4-diol <=> 3-Demethylubiquinol. 5-Methoxy-2-methyl-3-(all-trans-polyprenyl)benzene-1,4-diol + Reduced acceptor + Oxygen <=> 3-Demethylubiquinol + Acceptor + H2O (R12067, EC 1.14.99.60). Catalysed by 3-demethoxyubiquinol 3-hydroxylase: 117610031.
L-Cystathionine <=> L-Homocysteine. L-Cystathionine + H2O <=> L-Homocysteine + Ammonia + Pyruvate (R01286, EC 4.4.1.13). Catalysed by kynurenine---oxoglutarate transaminase / cysteine-S-conjugate beta-lyase / glutamine---phenylpyruvate transaminase: 117605209.
Cob(II)yrinate a,c diamide <=> Adenosyl cobyrinate a,c diamide. 2 ATP + 2 Cob(II)yrinate a,c diamide + [Reduced NADPH---hemoprotein reductase] <=> 2 Triphosphate + 2 Adenosyl cobyrinate a,c diamide + [Oxidized NADPH---hemoprotein reductase] (R12184, EC 2.5.1.17). Catalysed by cob(I)alamin adenosyltransferase: 117608253.
5-Carboxy-2-pentenoyl-CoA <=> (3S)-3-Hydroxyadipyl-CoA. 5-Carboxy-2-pentenoyl-CoA + H2O <=> (3S)-3-Hydroxyadipyl-CoA (R06942, EC 4.2.1.17). Catalysed by enoyl-CoA hydratase: 117608917; enoyl-CoA hydratase / long-chain 3-hydroxyacyl-CoA dehydrogenase: 117602521.
L-Tryptophan <=> L-Formylkynurenine. L-Tryptophan + Oxygen <=> L-Formylkynurenine (R00678, EC 1.13.11.11). Catalysed by tryptophan 2,3-dioxygenase: 117600060.
L-Formylkynurenine <=> L-Kynurenine. L-Formylkynurenine + H2O <=> Formate + L-Kynurenine (R01959, EC 3.5.1.9). Catalysed by arylformamidase: 117611764.
L-Kynurenine <=> 3-Hydroxy-L-kynurenine. L-Kynurenine + Oxygen + NADPH + H+ <=> 3-Hydroxy-L-kynurenine + NADP+ + H2O (R01960, EC 1.14.13.9). Catalysed by kynurenine 3-monooxygenase: 117601613.
Deamino-NAD+ <=> NAD+. ATP + Deamino-NAD+ + L-Glutamine + H2O <=> AMP + Diphosphate + NAD+ + L-Glutamate (R00257, EC 6.3.5.1). Catalysed by NAD+ synthase (glutamine-hydrolysing): 117607152.
D-Fructose 6-phosphate <=> D-Mannose 6-phosphate. D-Mannose 6-phosphate <=> D-Fructose 6-phosphate (R00772, EC 5.3.1.8). Catalysed by mannose-6-phosphate isomerase: 117608533.
Oxaloacetate <=> L-Aspartate. L-Aspartate + 2-Oxoglutarate <=> Oxaloacetate + L-Glutamate (R00355, EC 2.6.1.1). Catalysed by aspartate aminotransferase, cytoplasmic: 117610465; aspartate aminotransferase, mitochondrial: 117605162.
Pyruvate <=> L-Alanine. L-Alanine + 2-Oxoglutarate <=> Pyruvate + L-Glutamate (R00258, EC 2.6.1.2). Catalysed by alanine transaminase: 117606774.
7,8-Dihydroneopterin 3'-triphosphate <=> 6-Carboxy-5,6,7,8-tetrahydropterin. 7,8-Dihydroneopterin 3'-triphosphate + H2O <=> 6-Carboxy-5,6,7,8-tetrahydropterin + Acetaldehyde + Triphosphate (R09959, EC 4.1.2.50). Catalysed by 6-pyruvoyltetrahydropterin/6-carboxytetrahydropterin synthase: 117600792.
Acetate <=> Acetyl-CoA. ATP + Acetate + CoA <=> AMP + Diphosphate + Acetyl-CoA (R00235, EC 6.2.1.1). Catalysed by acetyl-CoA synthetase: 117610643.
2-Oxo-3-hydroxy-4-phosphobutanoate <=> O-Phospho-4-hydroxy-L-threonine. O-Phospho-4-hydroxy-L-threonine + 2-Oxoglutarate <=> 2-Oxo-3-hydroxy-4-phosphobutanoate + L-Glutamate (R05085, EC 2.6.1.52). Catalysed by phosphoserine aminotransferase: 117601280.
Pyridoxine phosphate <=> Pyridoxal phosphate. Pyridoxine phosphate + Oxygen <=> Hydrogen peroxide + Pyridoxal phosphate (R00278, EC 1.4.3.5). Catalysed by pyridoxamine 5'-phosphate oxidase: 117603393, 117603422.
Thiamin monophosphate <=> Thiamine. Thiamin monophosphate + H2O <=> Thiamine + Orthophosphate (R02135, EC 3.1.3.1, 3.1.3.2). Catalysed by alkaline phosphatase: 117605745, 117608334, 117609633; low molecular weight phosphotyrosine protein phosphatase: 117600392, 117600393.
Thiamine <=> Thiamin diphosphate. ATP + Thiamine <=> AMP + Thiamin diphosphate (R00619, EC 2.7.6.2). Catalysed by thiamine pyrophosphokinase: 117606756.
L-Tryptophan <=> Tryptamine. L-Tryptophan <=> Tryptamine + CO2 (R00685, EC 4.1.1.105, 4.1.1.28). Catalysed by aromatic-L-amino-acid/L-tryptophan decarboxylase: 117609005, 117609029.
[Protein]-L-serine + UDP-N-acetyl-D-galactosamine <=> Tn antigen. UDP-N-acetyl-D-galactosamine + [Protein]-L-serine <=> UDP + Tn antigen (R05907, EC 2.4.1.41). Catalysed by polypeptide N-acetylgalactosaminyltransferase: 117601497, 117602662, 117603505, 117607964, 117608005, 117611748, 117611957.
Tn antigen <=> Thomsen-Friedenreich antigen. UDP-D-galactose + Tn antigen <=> UDP + Thomsen-Friedenreich antigen (R05908, EC 2.4.1.122). Catalysed by glycoprotein-N-acetylgalactosamine 3-beta-galactosyltransferase: 117608247, 117608806.
L-Threonine <=> 2-Oxobutanoate. L-Threonine <=> 2-Oxobutanoate + Ammonia (R00996, EC 4.3.1.19). Catalysed by threonine dehydratase: 117602793.
L-Cystathionine <=> L-Cysteine. L-Cystathionine + H2O <=> L-Cysteine + Ammonia + 2-Oxobutanoate (R01001, EC 4.4.1.1). Catalysed by cystathionine gamma-lyase: 117605730.
N-Acetylneuraminate 9-phosphate <=> N-Acetylneuraminate. N-Acetylneuraminate 9-phosphate + H2O <=> N-Acetylneuraminate + Orthophosphate (R01805, EC 3.1.3.29). Catalysed by N-acylneuraminate-9-phosphatase: 117603070.
L-Tyrosine <=> Tyramine. L-Tyrosine <=> Tyramine + CO2 (R00736, EC 4.1.1.28). Catalysed by aromatic-L-amino-acid/L-tryptophan decarboxylase: 117609005, 117609029.
D-Fructose 6-phosphate <=> D-Glucosamine 6-phosphate. L-Glutamine + D-Fructose 6-phosphate <=> L-Glutamate + D-Glucosamine 6-phosphate (R00768, EC 2.6.1.16). Catalysed by glutamine---fructose-6-phosphate transaminase (isomerizing): 117601490.
Ammonia <=> L-Glutamine. ATP + L-Glutamate + Ammonia <=> ADP + Orthophosphate + L-Glutamine (R00253, EC 6.3.1.2). Catalysed by glutamine synthetase: 117611850.
(2R)-3-Sulfolactate <=> 3-Sulfopyruvate. (2R)-3-Sulfolactate + NAD+ <=> 3-Sulfopyruvate + NADH + H+ (R07136, EC 1.1.1.37). Catalysed by malate dehydrogenase: 117601593, 117609857; malate dehydrogenase: 117600700, 117603363, 117604864.
N-Acetylornithine <=> L-Ornithine. N-Acetylornithine + H2O <=> Acetate + L-Ornithine (R00669, EC 3.5.1.14). Catalysed by aminoacylase: 117606634.
L-Aspartate <=> beta-Alanine. L-Aspartate <=> beta-Alanine + CO2 (R00489, EC 4.1.1.11, 4.1.1.15). Catalysed by glutamate decarboxylase: 117603594; sulfinoalanine decarboxylase / aspartate 1-decarboxylase: 117603133, 117603873, 117606773.
Acetoacetate <=> (R)-3-Hydroxybutanoate. (R)-3-Hydroxybutanoate + NAD+ <=> Acetoacetate + NADH + H+ (R01361, EC 1.1.1.30). Catalysed by 3-hydroxybutyrate dehydrogenase: 117608146.
L-Serine <=> Pyruvate. L-Serine <=> Pyruvate + Ammonia (R00220, EC 4.3.1.19). Catalysed by threonine dehydratase: 117602793.
Spermine <=> 3-Aminopropanal. Spermine + Oxygen + H2O <=> Spermidine + 3-Aminopropanal + Hydrogen peroxide (R09076, EC 1.5.3.16). Catalysed by spermine oxidase: 117609028.
3-Aminopropanal <=> beta-Alanine. 3-Aminopropanal + NAD+ + H2O <=> beta-Alanine + NADH + H+ (R00904, EC 1.2.1.3, 1.2.1.5). Catalysed by aldehyde dehydrogenase (NAD+): 117605024; aldehyde dehydrogenase (NAD(P)+): 117601100; aldehyde dehydrogenase family 7 member A1: 117608369.
N-Acetyl-alpha-D-galactosamine 1-phosphate <=> UDP-N-acetyl-D-galactosamine. UTP + N-Acetyl-alpha-D-galactosamine 1-phosphate <=> Diphosphate + UDP-N-acetyl-D-galactosamine (R10183, EC 2.7.7.83). Catalysed by UDP-N-acetylglucosamine/UDP-N-acetylgalactosamine diphosphorylase: 117610168.
Androstenedione <=> Testosterone. Testosterone + NAD+ <=> Androstenedione + NADH + H+ (R01836, EC 1.1.1.239). Catalysed by 17beta-estradiol 17-dehydrogenase / 3alpha(17beta)-hydroxysteroid dehydrogenase (NAD+) / 3-oxoacyl-[acyl-carrier protein] reductase alpha subunit: 117610768.
Glycerone <=> Glycerone phosphate. ATP + Glycerone <=> ADP + Glycerone phosphate (R01011, EC 2.7.1.29). Catalysed by triose/dihydroxyacetone kinase / FAD-AMP lyase (cyclizing): 117611259.
(S)-Malate <=> Pyruvate + CO2. (S)-Malate + NADP+ <=> Pyruvate + CO2 + NADPH + H+ (R00216, EC 1.1.1.40). Catalysed by malate dehydrogenase (oxaloacetate-decarboxylating)(NADP+): 117603728, 117604191.
Sulfate <=> Adenylyl sulfate. ATP + Sulfate <=> Diphosphate + Adenylyl sulfate (R00529, EC 2.7.7.4). Catalysed by 3'-phosphoadenosine 5'-phosphosulfate synthase: 117606424, 117608639.
Adenylyl sulfate <=> 3'-Phosphoadenylyl sulfate. ATP + Adenylyl sulfate <=> ADP + 3'-Phosphoadenylyl sulfate (R00509, EC 2.7.1.25). Catalysed by 3'-phosphoadenosine 5'-phosphosulfate synthase: 117606424, 117608639.
2,5-Dioxopentanoate <=> 2-Oxoglutarate. 2,5-Dioxopentanoate + NADP+ + H2O <=> 2-Oxoglutarate + NADPH + H+ (R00264, EC 1.2.1.3). Catalysed by aldehyde dehydrogenase (NAD+): 117605024.
Phenylpyruvate <=> L-Phenylalanine. L-Phenylalanine + 2-Oxoglutarate <=> Phenylpyruvate + L-Glutamate (R00694, EC 2.6.1.1, 2.6.1.5). Catalysed by tyrosine aminotransferase: 117609026; aspartate aminotransferase, cytoplasmic: 117610465; aspartate aminotransferase, mitochondrial: 117605162.
L-Glutamate 5-semialdehyde <=> L-Glutamate. L-Glutamate 5-semialdehyde + NADP+ + H2O <=> L-Glutamate + NADPH + H+ (R13148, EC 1.2.1.88). Catalysed by 1-pyrroline-5-carboxylate dehydrogenase: 117610141.
Sarcosine <=> Glycine. Sarcosine + Tetrahydrofolate + Electron-transferring flavoprotein <=> Glycine + 5,10-Methylenetetrahydrofolate + Reduced electron-transferring flavoprotein (R00611, EC 1.5.8.3). Catalysed by sarcosine dehydrogenase: 117610733.
UDP-glucuronate <=> UDP-D-xylose. UDP-glucuronate <=> UDP-D-xylose + CO2 (R01384, EC 4.1.1.35). Catalysed by UDP-glucuronate decarboxylase: 117605889.
myo-Inositol <=> D-Glucuronate. myo-Inositol + Oxygen <=> D-Glucuronate + H2O (R01184, EC 1.13.99.1). Catalysed by inositol oxygenase: 117608367.
N-Acylsphingosine <=> Glucosylceramide. UDP-glucose + N-Acylsphingosine <=> UDP + Glucosylceramide (R01497, EC 2.4.1.80). Catalysed by ceramide glucosyltransferase: 117610203.
Betaine aldehyde <=> Betaine. Betaine aldehyde + NAD+ + H2O <=> Betaine + NADH + 2 H+ (R02565, EC 1.2.1.8). Catalysed by aldehyde dehydrogenase family 7 member A1: 117608369.
Betaine aldehyde <=> Betaine. Betaine aldehyde + NADP+ + H2O <=> Betaine + NADPH + 2 H+ (R02566, EC 1.2.1.8). Catalysed by aldehyde dehydrogenase family 7 member A1: 117608369.
Lactosylceramide <=> Globotriaosylceramide. UDP-D-galactose + Lactosylceramide <=> UDP + Globotriaosylceramide (R05960, EC 2.4.1.228). Catalysed by lactosylceramide 4-alpha-galactosyltransferase: 117611962.
Lc3Cer <=> Lc4Cer. UDP-D-galactose + Lc3Cer <=> UDP + Lc4Cer (R06006, EC 2.4.1.86). Catalysed by beta-1,3-galactosyltransferase 1: 117603184.
Hexadecanoic acid <=> Palmitoyl-CoA. ATP + Hexadecanoic acid + CoA <=> AMP + Palmitoyl-CoA + Diphosphate (R01280, EC 6.2.1.3). Catalysed by long-chain-fatty-acid---CoA ligase: 117603384, 117606228; long-chain-fatty-acid---CoA ligase: 117601049.
Ubiquinone + NADH + H+ => Ubiquinol + NAD+. Ubiquinone + NADH + H+ + 4 H+ <=> Ubiquinol + NAD+ + 4 H+ (R11945, EC 7.1.1.2). Catalysed by NADH-ubiquinone oxidoreductase chain 5: 117611526; NADH dehydrogenase (ubiquinone) Fe-S protein 1: 117605428; NADH dehydrogenase (ubiquinone) Fe-S protein 2: 117607330; NADH dehydrogenase (ubiquinone) Fe-S protein 7: 117603349; NADH dehydrogenase (ubiquinone) Fe-S protein 8: 117610364; NADH dehydrogenase (ubiquinone) flavoprotein 1: 117602262; NADH dehydrogenase (ubiquinone) flavoprotein 2: 117605414.
Ubiquinone + Succinate <=> Ubiquinol + Fumarate (R13223, EC 1.3.5.1). Catalysed by succinate dehydrogenase (ubiquinone) flavoprotein subunit: 117605206, 117605207; succinate dehydrogenase (ubiquinone) iron-sulfur subunit: 117610990.
D-Ribose 5-phosphate <=> 5-Phospho-alpha-D-ribose 1-diphosphate. ATP + D-Ribose 5-phosphate <=> AMP + 5-Phospho-alpha-D-ribose 1-diphosphate (R01049, EC 2.7.6.1). Catalysed by ribose-phosphate pyrophosphokinase: 117600759.
(Glc)3 (GlcNAc)2 (Man)9 (PP-Dol)1 + Protein asparagine <=> Dolichyl diphosphate + (Glc)3 (GlcNAc)2 (Man)9 (Asn)1. Protein asparagine + G00008 <=> Dolichyl diphosphate + G00009 (R05976, EC 2.4.99.18). Catalysed by dolichyl-diphosphooligosaccharide---protein glycosyltransferase subunit 4: 117603052; dolichyl-diphosphooligosaccharide---protein glycosyltransferase: 117602822, 117610291; dolichyl-diphosphooligosaccharide---protein glycosyltransferase subunit 1 (ribophorin I): 117606060; dolichyl-diphosphooligosaccharide---protein glycosyltransferase subunit 2 (ribophorin II): 117608699; dolichyl-diphosphooligosaccharide---protein glycosyltransferase subunit DAD1/OST2: 117608880; dolichyl-diphosphooligosaccharide---protein glycosyltransferase subunit DDOST/WBP1: 117608805.
Malonyl-[acyl-carrier protein] + Hexadecanoyl-[acp] <=> 3-Oxostearoyl-[acp]. Hexadecanoyl-[acp] + Malonyl-[acyl-carrier protein] <=> 3-Oxostearoyl-[acp] + Acyl-carrier protein + CO2 (R07762, EC 2.3.1.179, 2.3.1.199). Catalysed by 3-oxoacyl-[acyl-carrier-protein] synthase II: 117608134; elongation of very long chain fatty acids protein 6: 117606445.
Tetradecanoyl-[acp] <=> Tetradecanoic acid. Tetradecanoyl-[acp] + H2O <=> Acyl-carrier protein + Tetradecanoic acid (R08159, EC 3.1.2.14). Catalysed by fatty acid synthase, animal type: 117603474, 117609880.
Hexadecanoyl-[acp] <=> Hexadecanoic acid. Hexadecanoyl-[acp] + H2O <=> Acyl-carrier protein + Hexadecanoic acid (R01706, EC 2.3.1.85). Catalysed by fatty acid synthase, animal type: 117603474, 117609880.
Hexadecanoic acid <=> Palmitoyl-CoA. Palmitoyl-CoA + H2O <=> CoA + Hexadecanoic acid (R01274, EC 3.1.2.22). Catalysed by palmitoyl-protein thioesterase: 117603510, 117611978.
Palmitoyl-CoA + Retinol <=> CoA + Retinyl palmitate (R02367, EC 2.3.1.76). Catalysed by diacylglycerol O-acyltransferase 1: 117603456.
Retinol <=> Retinal. Retinol + NAD+ <=> Retinal + NADH + H+ (R02124, EC 1.1.1.1, 1.1.1.105). Catalysed by S-(hydroxymethyl)glutathione dehydrogenase / alcohol dehydrogenase: 117601630; all-trans-retinol dehydrogenase (NAD+): 117601902, 117602209, 117602210.
Retinoate <=> all-trans-4-Hydroxyretinoic acid. Retinoate + [Reduced NADPH---hemoprotein reductase] + Oxygen <=> all-trans-4-Hydroxyretinoic acid + [Oxidized NADPH---hemoprotein reductase] + H2O (R08392, EC 1.14.14.1). Catalysed by cytochrome P450 family 3 subfamily A: 117604369.
Links Retinol and Retinyl ester. Acyl-CoA + Retinol <=> CoA + Retinyl ester (R02366, EC 2.3.1.76). Catalysed by diacylglycerol O-acyltransferase 1: 117603456.
11-cis-Retinol <=> 11-cis-Retinyl palmitate. Palmitoyl-CoA + 11-cis-Retinol <=> CoA + 11-cis-Retinyl palmitate (R08381, EC 2.3.1.76). Catalysed by diacylglycerol O-acyltransferase 1: 117603456.
Retinol <=> Retinal. Retinol + NADP+ <=> Retinal + NADPH + H+ (R08379, EC 1.1.1.300). Catalysed by dehydrogenase/reductase SDR family member 4: 117608657; retinol dehydrogenase 12: 117608164; retinol dehydrogenase 13: 117602763.
CoA <=> Acyl-carrier protein. CoA + Apo-[acyl-carrier protein] <=> Adenosine 3',5'-bisphosphate + Acyl-carrier protein (R01625, EC 2.7.8.-). Catalysed by 4'-phosphopantetheinyl transferase: 117609870.
Acetyl-CoA <=> Malonyl-CoA. Malonyl-CoA <=> Acetyl-CoA + CO2 (R00233, EC 4.1.1.9). Catalysed by malonyl-CoA decarboxylase: 117604986.
Malonyl-CoA <=> Very-long-chain 3-oxoacyl-CoA. Very-long-chain acyl-CoA + Malonyl-CoA <=> Very-long-chain 3-oxoacyl-CoA + CO2 + CoA (R10825, EC 2.3.1.199). Catalysed by elongation of very long chain fatty acids protein 6: 117606445; elongation of very long chain fatty acids protein 1: 117607244, 117607245, 117607246, 117607940; elongation of very long chain fatty acids protein 4: 117611605; elongation of very long chain fatty acids protein 7: 117609194, 117609197.
Acetoacetyl-CoA <=> Acetoacetate. Succinyl-CoA + Acetoacetate <=> Succinate + Acetoacetyl-CoA (R00410, EC 2.8.3.5). Catalysed by 3-oxoacid CoA-transferase: 117606683.
Cholesterol <=> 7-Dehydrocholesterol. Cholesterol + Oxygen + NADH + H+ <=> 7-Dehydrocholesterol + NAD+ + 2 H2O (R11007, EC 1.14.19.21). Catalysed by cholesterol 7-desaturase: 117603160.
Cholesterol <=> 7-Dehydrocholesterol. Cholesterol + Oxygen + NADPH + H+ <=> 7-Dehydrocholesterol + NADP+ + 2 H2O (R11008, EC 1.14.19.21). Catalysed by cholesterol 7-desaturase: 117603160.
Carnosine <=> beta-Alanyl-N(pi)-methyl-L-histidine. S-Adenosyl-L-methionine + Carnosine <=> S-Adenosyl-L-homocysteine + beta-Alanyl-N(pi)-methyl-L-histidine (R02144, EC 2.1.1.22). Catalysed by carnosine N-methyltransferase: 117609638.
beta-Alanine <=> Carnosine. Carnosine + H2O <=> beta-Alanine + L-Histidine (R01166, EC 3.4.13.18). Catalysed by cytosolic nonspecific dipeptidase: 117602111.
3-Oxopropanoate <=> beta-Alanine. beta-Alanine + 2-Oxoglutarate <=> 3-Oxopropanoate + L-Glutamate (R00908, EC 2.6.1.19). Catalysed by 4-aminobutyrate aminotransferase / (S)-3-amino-2-methylpropionate transaminase: 117600516, 117607989.
Propanoyl-CoA <=> 2-Methylacetoacetyl-CoA. Propanoyl-CoA + Acetyl-CoA <=> CoA + 2-Methylacetoacetyl-CoA (R00927, EC 2.3.1.16). Catalysed by acetyl-CoA acyltransferase 2: 117608491; acetyl-CoA acyltransferase: 117601784.
Propanoyl-CoA <=> Enzyme N6-(S-propyldihydrolipoyl)lysine. Propanoyl-CoA + Enzyme N6-(dihydrolipoyl)lysine <=> CoA + Enzyme N6-(S-propyldihydrolipoyl)lysine (R10998, EC 2.3.1.168). Catalysed by 2-oxoisovalerate dehydrogenase E2 component (dihydrolipoyl transacylase): 117602063.
L-Glutamate <=> L-Glutamine. L-Glutamine + H2O <=> L-Glutamate + Ammonia (R00256, EC 3.5.1.2, 6.3.5.5). Catalysed by glutaminase: 117607300; carbamoyl-phosphate synthase / aspartate carbamoyltransferase / dihydroorotase: 117603370.
2-Oxoglutarate <=> L-Glutamate. 2 L-Glutamate + NAD+ <=> L-Glutamine + 2-Oxoglutarate + NADH + H+ (R00093, EC 1.4.1.14). Catalysed by glutamate synthase (NADH): 117610793.
L-Glutamate <=> (S)-1-Pyrroline-5-carboxylate. (S)-1-Pyrroline-5-carboxylate + NAD+ + 2 H2O <=> L-Glutamate + NADH + H+ (R00707, EC 1.2.1.88). Catalysed by 1-pyrroline-5-carboxylate dehydrogenase: 117610141.
2-Oxoglutarate <=> L-Glutamate. L-Glutamate + NAD+ + H2O <=> 2-Oxoglutarate + Ammonia + NADH + H+ (R00243, EC 1.4.1.3). Catalysed by glutamate dehydrogenase (NAD(P)+): 117604265.
Glyoxylate <=> Glycolate. Glycolate + NADP+ <=> Glyoxylate + NADPH + H+ (R00465, EC 1.1.1.79). Catalysed by glyoxylate/hydroxypyruvate reductase: 117602527, 117605700.
(4R)-4-Hydroxy-2-oxoglutarate <=> L-erythro-4-Hydroxyglutamate. L-erythro-4-Hydroxyglutamate + 2-Oxoglutarate <=> (4R)-4-Hydroxy-2-oxoglutarate + L-Glutamate (R05052, EC 2.6.1.1). Catalysed by aspartate aminotransferase, cytoplasmic: 117610465; aspartate aminotransferase, mitochondrial: 117605162.
L-erythro-4-Hydroxyglutamate <=> L-1-Pyrroline-3-hydroxy-5-carboxylate. L-1-Pyrroline-3-hydroxy-5-carboxylate + NAD+ + 2 H2O <=> L-erythro-4-Hydroxyglutamate + NADH + H+ (R04444, EC 1.2.1.88). Catalysed by 1-pyrroline-5-carboxylate dehydrogenase: 117610141.
L-erythro-4-Hydroxyglutamate <=> L-1-Pyrroline-3-hydroxy-5-carboxylate. L-1-Pyrroline-3-hydroxy-5-carboxylate + NADP+ + 2 H2O <=> L-erythro-4-Hydroxyglutamate + NADPH + H+ (R04445, EC 1.2.1.88). Catalysed by 1-pyrroline-5-carboxylate dehydrogenase: 117610141.
L-erythro-4-Hydroxyglutamate <=> L-4-Hydroxyglutamate semialdehyde. L-erythro-4-Hydroxyglutamate + NADH + H+ <=> L-4-Hydroxyglutamate semialdehyde + NAD+ + H2O (R05051, EC 1.2.1.88). Catalysed by 1-pyrroline-5-carboxylate dehydrogenase: 117610141.
L-Serine + Glyoxylate <=> Glycine + Hydroxypyruvate. L-Serine + Pyruvate <=> Hydroxypyruvate + L-Alanine (R00585, EC 2.6.1.51). Catalysed by alanine-glyoxylate transaminase / serine-glyoxylate transaminase / serine-pyruvate transaminase: 117605296.
Pyridoxine <=> Pyridoxine phosphate. ATP + Pyridoxine <=> ADP + Pyridoxine phosphate (R01909, EC 2.7.1.35). Catalysed by pyridoxine kinase: 117608450.
Pyridoxine <=> Pyridoxine phosphate. Pyridoxine + Orthophosphate <=> Pyridoxine phosphate + H2O (R01911, EC 3.1.3.74). Catalysed by pyridoxal phosphate phosphatase PHOSPHO2: 117609818.
Hydroxypyruvate <=> 2-Hydroxy-3-oxopropanoate (R01394, EC 5.3.1.22). Catalysed by hydroxypyruvate isomerase: 117609320.
Glycine <=> L-2-Amino-3-oxobutanoic acid. Acetyl-CoA + Glycine <=> CoA + L-2-Amino-3-oxobutanoic acid (R00371, EC 2.3.1.29). Catalysed by glycine C-acetyltransferase: 117604746.
Glycine <=> L-Threonine. L-Threonine <=> Glycine + Acetaldehyde (R00751, EC 4.1.2.48). Catalysed by threonine aldolase: 117600294.
L-Threonine <=> L-2-Amino-3-oxobutanoic acid. L-Threonine + NAD+ <=> L-2-Amino-3-oxobutanoic acid + NADH + H+ (R01465, EC 1.1.1.103). Catalysed by threonine 3-dehydrogenase: 117603517.
D-Aspartate <=> Oxaloacetate. D-Aspartate + H2O + Oxygen <=> Oxaloacetate + Ammonia + Hydrogen peroxide (R00359, EC 1.4.3.1). Catalysed by D-aspartate oxidase: 117609327.
Acetate <=> Acetyl adenylate. ATP + Acetate <=> Diphosphate + Acetyl adenylate (R00316, EC 6.2.1.1). Catalysed by acetyl-CoA synthetase: 117610643.
Acetyl adenylate <=> Acetyl-CoA. Acetyl adenylate + CoA <=> AMP + Acetyl-CoA (R00236, EC 6.2.1.1). Catalysed by acetyl-CoA synthetase: 117610643.
